One subsystem of Lactobacillus plantarum strain Nizo2485 (Tjmoutinho/Lactobacillus), a genome-scale metabolic model of Lactiplantibacillus plantarum: 9 reactions and 13 genes.
The model file names no subsystems; reactions are grouped by the subsystem or pathway that their identifiers have in BiGG, VMH, KEGG or MetaCyc, so a group may be only a fragment of its pathway.

1. ATP:(R)-mevalonate 5-phosphotransferase, EC 2.7.1.36
   ATP + Mevalonic acid <=> ADP + H+ + 5-phosphomevalonate  (cytosol)
   Genes: 1590_._204_._peg_._346 or (1590_._204_._peg_._1626 or 1590_._204_._peg_._2359 or 1590_._204_._peg_._801)

2. ATP:(R)-5-phosphomevalonate phosphotransferase, EC 2.7.4.2
   ATP + H+ + 5-phosphomevalonate <=> ADP + 5-diphosphomevalonate  (cytosol)
   Genes: 1590_._204_._peg_._348

3. ATP:(R)-5-diphosphomevalonate carboxy-lyase (adding ATP; isopentenyl-diphosphate-forming), EC 4.1.1.33
   ATP + 5-diphosphomevalonate => ADP + Phosphate + CO2 + Isopentenyldiphosphate  (cytosol)
   Genes: 1590_._204_._peg_._347

4. trans,trans-Farnesyl-diphosphate:isopentenyl-diphosphate farnesyltranstransferase, EC 2.5.1.29
   Isopentenyldiphosphate + Farnesyldiphosphate => PPi + H+ + Geranylgeranyl diphosphate  (cytosol)
   Genes: (1590_._204_._peg_._1903 or 1590_._204_._peg_._3105) or 1590_._204_._peg_._1902

5. Isopentenyl-diphosphate delta3-delta2-isomerase, EC 5.3.3.2
   Isopentenyldiphosphate <=> DMAPP  (cytosol)
   Genes: 1590_._204_._peg_._349

6. Dimethylallyl-diphosphate:isopentenyl-diphosphate, EC 2.5.1.1
   Isopentenyldiphosphate + DMAPP => PPi + H+ + Geranyldiphosphate  (cytosol)
   Genes: 1590_._204_._peg_._465

7. Geranyl-diphosphate:isopentenyl-diphosphate geranyltrans-transferase, EC 2.5.1.10
   Isopentenyldiphosphate + Geranyldiphosphate => PPi + H+ + Farnesyldiphosphate  (cytosol)
   Genes: 1590_._204_._peg_._465 or 1590_._204_._peg_._465

8. Undecaprenyl diphosphate synthase, EC 2.5.1.31
   8 Isopentenyldiphosphate + Farnesyldiphosphate <=> 8 PPi + 8 H+ + Bactoprenyl diphosphate  (cytosol)
   Genes: 1590_._204_._peg_._78

9. (R)-Mevalonate:NAD+ oxidoreductase (CoA-acetylating), EC 1.1.1.88
   2 NAD + CoA + Mevalonic acid <=> 2 NADH + 2 H+ + HMG-CoA  (cytosol)
   Genes: 1590_._204_._peg_._725

Genes: 1590_._204_._peg_._1903, 1590_._204_._peg_._3105, 1590_._204_._peg_._1902, 1590_._204_._peg_._349, 1590_._204_._peg_._347, 1590_._204_._peg_._346, 1590_._204_._peg_._1626, 1590_._204_._peg_._2359, 1590_._204_._peg_._801, 1590_._204_._peg_._725, 1590_._204_._peg_._465, 1590_._204_._peg_._348, 1590_._204_._peg_._78

Subsystem: Terpenoid backbone biosynthesis